One subsystem of metaCycRxns (SysBioChalmers/RAVEN), a genome-scale metabolic model of an organism or community that the file does not name: 5 reactions.

reaction | equation | compartment | EC | gene rule | PMID
rxn07654 | Linolenate + O2 => 9(S)-HPOT | several | 1.13.11.58 | - | -
rxn07655 | 9(S)-HPOT => 9,10-EOT + H2O | several | 4.2.1.92 | - | -
Linoleate:oxygen 9-oxidoreductase | Linoleate + O2 => 9(S)-HPOD | several | 1.13.11.58 | - | 17369372, 18795358
RXN-8499 | 9(S)-HPOD => 9,10-EOD + H2O | several | 4.2.1.92 | - | -
RXN-8501 | 9,10-EOD + H2O => (12Z)-9-hydroxy-10-oxo-octadec-12-enoate | several | - | - | -

Subsystem: 9-lipoxygenase and 9-allene oxide synthase pathway